A KEGG organism pathway
Organism: Dehalococcoides mccartyi VS (Prokaryotes > Bacteria > Chloroflexota > Dehalococcoides)
Derived from the reference map by orthology, which does not show that the pathway is active here.

Reactions:
* 1-Acylglycerol => Glycerol. 1-Acylglycerol + H2O <=> Glycerol + Fatty acid (R01351, EC 3.1.1.23). Catalysed by acylglycerol lipase: pldB (DhcVS_157).
* Acyl phosphate + sn-Glycerol 3-phosphate => 1-Acyl-sn-glycerol 3-phosphate. Acyl phosphate + sn-Glycerol 3-phosphate <=> 1-Acyl-sn-glycerol 3-phosphate + Orthophosphate (R12241, EC 2.3.1.275). Catalysed by acyl phosphate:glycerol-3-phosphate acyltransferase: DhcVS_1178, DhcVS_1226, DhcVS_1493, DhcVS_8, DhcVS_838.
* Acyl-[acyl-carrier protein] => Acyl phosphate. Acyl-[acyl-carrier protein] + Orthophosphate <=> Acyl phosphate + Acyl-carrier protein (R12240, EC 2.3.1.274). Catalysed by phosphate acyltransferase: plsX (DhcVS_484).

Name of this pathway: Glycerolipid metabolism - Dehalococcoides mccartyi VS
KEGG pathway dev00561
Class: Metabolism > Lipid metabolism
